Galactose metabolism in Prevotella timonensis 4401737 = DSM 22865 = JCM 15640
Subsystem of AGORA 1.03 Prevotella timonensis 4401737 = DSM 22865 = JCM 15640, a genome-scale metabolic model of Prevotella timonensis 4401737 = DSM 22865 = JCM 15640. It holds 6 reactions and 7 genes.

- 2-Dehydro-3-deoxy-D-galactonate 6-phosphate ⇌ Glyceraldehyde 3-phosphate + pyruvate in the cytosol. 2-dehydro-3-deoxy-6-phosphogalactonate aldolase (EC 4.1.2.21, 4.1.2.55), encoded by g.207241.CDS.2518.
- H2O + Lactose → D-Galactose + D-glucose in the cytosol. b-galactosidase (EC 3.2.1.108, 3.2.1.23), encoded by (g.207241.CDS.2327 or g.207241.CDS.755 or g.207241.CDS.1599 or g.207241.CDS.2023) or (g.207241.CDS.2327 or g.207241.CDS.2023 or g.207241.CDS.1599 or g.207241.CDS.755).
- ATP + D-Galactose → ADP + (2R,3R,4S,5R,6R)-3,4,5-trihydroxy-6-(hydroxymethyl)oxan-2-yl phosphate + H+ in the cytosol. Galactokinase, encoded by g.207241.CDS.1514.
- (2R,3R,4S,5R,6R)-3,4,5-trihydroxy-6-(hydroxymethyl)oxan-2-yl phosphate + UDPglucose ⇌ D-Glucose 1-phosphate + UDP-D-galactose(2-) in the cytosol. UDPglucose-Hexose-1-Phosphate Uridylyltransferase (EC 2.7.7.12), no gene assigned.
- D-Glucose 1-phosphate + H+ + UTP ⇌ Diphosphate + UDPglucose in the cytosol. UTP-Glucose-1-Phosphate Uridylyltransferase, encoded by unknown gene.
- UDPglucose ⇌ UDP-D-galactose(2-) in the cytosol. UDPglucose 4-Epimerase (EC 5.1.3.2), encoded by g.207241.CDS.722.

Genes: g.207241.CDS.2518, g.207241.CDS.1514, g.207241.CDS.2327, g.207241.CDS.755, g.207241.CDS.1599, g.207241.CDS.2023, g.207241.CDS.722